Organism: Escherichia coli K-12 MG1655
Source: ECMDB

Reactions of these enzymes among the pathway's metabolites
1. Dihydroxyacetone phosphate + Hydrogen Ion + NADPH => NADP + Glycerol 3-phosphate; enzyme: Glycerol-3-phosphate dehydrogenase [NAD(P)+] (gpsA)
2. DG(19:1(9Z)/18:1(9Z)/0:0) + Hydrogen Ion + Cytidine triphosphate => Pyrophosphate + CDP-DG(19:1(9Z)/18:1(9Z)); enzyme: Phosphatidate cytidylyltransferase (cdsA)
3. CDP-DG(19:1(9Z)/18:1(9Z)) + Glycerol 3-phosphate => Hydrogen Ion + Cytidine monophosphate + PGP(18:1(9Z)/18:1(9Z)); enzyme: CDP-diacylglycerol--glycerol-3-phosphate 3-phosphatidyltransferase (pgsA)

Proteins
1-acyl-sn-glycerol-3-phosphate acyltransferase (plsC, b3018, P26647); Acyl carrier protein (acpP, b1094, P0A6A8); CDP-diacylglycerol--glycerol-3-phosphate 3-phosphatidyltransferase (pgsA, b1912, P0ABF8); CDP-diacylglycerol--serine O-phosphatidyltransferase (pssA, b2585, P23830); Cardiolipin synthase C (clsC, b1046, P75919); Glycerol-3-phosphate acyltransferase (plsB, b4041, P0A7A7); Glycerol-3-phosphate dehydrogenase [NAD(P)+] (gpsA, b3608, P0A6S7); Phosphatidate cytidylyltransferase (cdsA, b0175, P0ABG1); Phosphatidylserine decarboxylase proenzyme (psd, b4160, P0A8K1)

Metabolites
CDP-DG(19:1(9Z)/18:1(9Z)); CL(19:0cycv8c/18:1(9Z)/19:0cycv8c/14:0); Carbon dioxide; Coenzyme A; Cytidine monophosphate; Cytidine triphosphate; DG(19:1(9Z)/18:1(9Z)/0:0); Dihydroxyacetone phosphate; Ethanolamine; Glycerol 3-phosphate; Hydrogen ion; L-Serine; LPA(18:1(9Z)/0:0); NADP; NADPH; Octadecenoyl-CoA (N-C18:1CoA); PE(19:0cycv8c/19:iso); PG(18:1(9Z)/14:0(3-OH)); PGP(18:1(9Z)/18:1(9Z)); PS(19:0cycv8c/19:iso); PS(19:iso/18:1(9Z)); Pyrophosphate; Stearoyl-CoA

Pathway: phospholipid biosynthesis (CL(19:0cycv8c/18:1(9Z)/19:0cycv8c/14:0)) (PW001428)